488.146 (emmamglass/reconstructor): Taurine and hypotaurine metabolism
Organism: Neisseria mucosa
3 reactions and 5 genes.
The model file names no subsystems; reactions are grouped by the subsystem or pathway that their identifiers have in BiGG, VMH, KEGG or MetaCyc, so a group may be only a fragment of its pathway.
The model names genes by KEGG entries, such as nsf:FAH66_02430. These are probably homologs, not this organism's own genes.

1. Acetate Kinase (Ec:2.7.2.1) (rxn34299_c), EC 2.7.2.15
   Acetate + ATP <=> Acetylphosphate + ADP  (cytosol)
   Genes: nsf:FAH66_02430 or nsf:FAH66_03990 or achr:C2U31_11105

2. Acetyl-Coa:Phosphate Acetyltransferase (rxn34298_c), EC 2.3.1.8
   Phosphate + Acetyl-CoA <=> CoA + Acetylphosphate  (cytosol)
   Genes: nsf:FAH66_01685

3. (5-L-Glutamyl)-Peptide:Taurine 5-Glutamyltransferase (rxn06025_c), EC 2.3.2.2
   Taurine + (5-L-Glutamyl)-peptide <=> 5-Glutamyl-taurine + Peptide  (cytosol)
   Genes: nfv:FAH67_09485